Lipopolysaccharide Biosynthesis / Recycling in Scardovia inopinata JCM 12537
Subsystem of EMBL GEMs Scardovia inopinata JCM 12537, a genome-scale metabolic model of Scardovia inopinata JCM 12537. It holds 18 reactions and 2 genes.
The model file names no subsystems; reactions are grouped by the subsystem or pathway that their identifiers have in BiGG, VMH, KEGG or MetaCyc, so a group may be only a fragment of its pathway.

- D-Arabinose 5-phosphate + H2O + Phosphoenolpyruvate => 3-Deoxy-D-manno-octulosonate 8-phosphate + Phosphate in the cytosol. 3-deoxy -D-manno-octulosonic -acid 8-phosphate synthase (EC 2.5.1.55), no gene assigned.
- H2O + 3-Deoxy-D-manno-octulosonate 8-phosphate => 3-Deoxy-D-manno-2-octulosonate + Phosphate in the cytosol. 3-deoxy-manno-octulosonate-8-phosphatase (EC 3.1.3.45), no gene assigned.
- Undecaprenyl phosphate + UDPgalactose => UMP + Undecaprenyl-diphosphate-galactose in the cytosol. Galactosyltransferase LPS O antigen biosynthesis, no gene assigned.
- DTDP-L-rhamnose + Undecaprenyl-diphosphate-galactose => DTDP + H+ + Undecaprenyl-diphosphate-galactose-rhamnose in the cytosol. Rhamnosyl transferase LPS O antigen biosynthesis, no gene assigned.
- GDP-D-mannose + Undecaprenyl-diphosphate-galactose-rhamnose => GDP + H+ + Undecaprenyl-diphosphate-galactose-rhamnose-mannose in the cytosol. Mannosyl transferase LPS O antigen biosynthesis, no gene assigned.
- Undecaprenyl-diphosphate-galactose-rhamnose-mannose + CDP-abequose => CDP + H+ + Undecaprenyl diphosphate galactose-rhamnose-mannose-abequose in the cytosol. Abequosyl transferase LPS O antigen biosynthesis, no gene assigned.
- (R)-3-Hydroxytetradecanoyl-[acyl-carrier protein] + UDP-N-acetyl-D-glucosamine <=> Acyl carrier protein + UDP-3-O-(3-hydroxytetradecanoyl)-N-acetylglucosamine in the cytosol. UDP-N-acetylglucosamine acyltransferase (EC 2.3.1.129), no gene assigned.
- H2O + UDP-3-O-(3-hydroxytetradecanoyl)-N-acetylglucosamine => Acetate + UDP-3-O-(3-hydroxytetradecanoyl)-D-glucosamine in the cytosol. UDP-3-O-acetylglucosamine deacetylase (EC 3.5.1.108), no gene assigned.
- (R)-3-Hydroxytetradecanoyl-[acyl-carrier protein] + UDP-3-O-(3-hydroxytetradecanoyl)-D-glucosamine => Acyl carrier protein + H+ + UDP-2,3-bis(3-hydroxytetradecanoyl)glucosamine in the cytosol. UDP-3-O-(3-hydroxymyristoyl)glucosamine acyltransferase (EC 2.3.1.191), no gene assigned.
- 2,3-Bis(3-hydroxytetradecanoyl)-beta-D-glucosaminyl 1-phosphate + UDP-2,3-bis(3-hydroxytetradecanoyl)glucosamine => H+ + Lipid A Disaccharide + UDP in the cytosol. Lipid A disaccaride synthase (EC 2.4.1.182), no gene assigned.
- ATP + Lipid A Disaccharide => ADP + H+ + 2,3,2'3'-Tetrakis(beta-hydroxymyristoyl)-D-glucosaminyl-1,6-beta-D-glucosamine 1,4'-bisphosphate in the cytosol. Tetraacyldisaccharide 4'kinase (EC 2.7.1.130), no gene assigned.
- CMP-3-deoxy-D-manno-octulosonate + 2,3,2'3'-Tetrakis(beta-hydroxymyristoyl)-D-glucosaminyl-1,6-beta-D-glucosamine 1,4'-bisphosphate => CMP + H+ + KDO-lipid IV(A) in the cytosol. 3-deoxy-D-manno-octulosonic acid transferase (EC 2.4.99.12), no gene assigned.
- CMP-3-deoxy-D-manno-octulosonate + KDO-lipid IV(A) => CMP + H+ + KDO(2)-lipid IV(A) in the cytosol. 3-deoxy-D-manno-octulosonic acid transferase (EC 2.4.99.13), no gene assigned.
- Dodecanoyl-ACP (n-C12:0ACP) + KDO(2)-lipid IV(A) => Acyl carrier protein + KDO(2)-lipid IV(A) with laurate in the cytosol. Endotoxin Synthesis (lauroyl transferase) (EC 2.3.1.241), no gene assigned.
- KDO(2)-lipid IV(A) with laurate + Myristoyl-ACP (n-C14:0ACP) => Acyl carrier protein + KDO(2)-lipid (A) in the cytosol. Endotoxin Synthesis (myristoyl transferase) (EC 2.3.1.243), no gene assigned.
- ATP [cytosol] + H2O [cytosol] + KDO(2)-lipid (A) [cytosol] => ADP [cytosol] + H+ [cytosol] + Phosphate [cytosol] + KDO(2)-lipid (A) [periplasm]. Lipid A transport via ABC system (periplasm), encoded by WP_006293095.1 or WP_006293608.1.
- KDO(2)-lipid (A) [periplasm] => KDO(2)-lipid (A) [extracellular space]. Lipid A transport via vector (periplasm to extracellular), no gene assigned.
- H2O + UDP-2,3-bis(3-hydroxytetradecanoyl)glucosamine => 2 H+ + 2,3-Bis(3-hydroxytetradecanoyl)-beta-D-glucosaminyl 1-phosphate + UMP in the cytosol. UDP-sugar hydrolase (EC 3.6.1.54), no gene assigned.